EMBL GEMs Rhizobium selenitireducens ATCC BAA 1503: Lysine metabolism
Organism: Rhizobium selenitireducens ATCC BAA 1503
16 reactions and 11 genes.
The model file names no subsystems; reactions are grouped by the subsystem or pathway that their identifiers have in BiGG, VMH, KEGG or MetaCyc, so a group may be only a fragment of its pathway.

- L-Lysine + O2 => CO2 + H+ + H2O + 5-Aminopentanamide in the cytosol. Lysine oxygenase (EC 1.13.12.2), no gene assigned.
- H2O + 5-Aminopentanamide => 5-Aminopentanoate + Ammonia in the cytosol. APENTAMAH (EC 3.5.1.30), encoded by WP_028738551.1.
- 2-Oxoglutarate + 5-Aminopentanoate <=> L-Glutamate + 5-Oxopentanoate in the cytosol. 5-aminopentanoate:2-oxoglutarate aminotransferase (EC 2.6.1.48), no gene assigned.
- L-Glutamate + 2 Oxoadipate <=> 2-Oxoglutarate + L 2 Aminoadipate in the cytosol. 2 aminoadipate transaminase (EC 2.6.1.39), no gene assigned.
- 2-Oxoglutarate + D-Lysine <=> D-Glutamate + 6-Amino-2-oxohexanoate in the cytosol. D Lysine2 oxoglutarate aminotransferase, no gene assigned.
- 6-Amino-2-oxohexanoate <=> H2O + Delta1-Piperideine-2-carboxylate in the cytosol. PPD2CSPp spontaneous cyclization reaction, no gene assigned.
- H+ + Nicotinamide adenine dinucleotide phosphate - reduced + Delta1-Piperideine-2-carboxylate => Nicotinamide adenine dinucleotide phosphate + L-Pipecolate in the cytosol. L PipecolateNADP 2 oxidoreductase (EC 1.5.1.21), encoded by WP_028739169.1.
- O2 + L-Pipecolate => H+ + Hydrogen peroxide + 2,3,4,5-Tetrahydropyridine-2-carboxylate in the cytosol. L Pipecolateoxygen 1 6 oxidoreductase (EC 1.5.3.7), encoded by WP_028738019.1.
- H+ + H2O + 2,3,4,5-Tetrahydropyridine-2-carboxylate <=> L 2 Aminoadipate 6 semialdehyde in the cytosol. AAPSAS (EC 1.2.1.31, 1.4.1.18), no gene assigned.
- H2O + Nicotinamide adenine dinucleotide + L 2 Aminoadipate 6 semialdehyde => 2 H+ + Nicotinamide adenine dinucleotide - reduced + L 2 Aminoadipate in the cytosol. L-aminoadipate-semialdehyde dehydrogenase (NADH) (EC 1.2.1.31), encoded by WP_028738018.1.
- H2O + Nicotinamide adenine dinucleotide + 5-Oxopentanoate => 2 H+ + Nicotinamide adenine dinucleotide - reduced + Glutarate in the cytosol. Glutarate-semialdehyde:NAD+ oxidoreductase (EC 1.2.1.20), encoded by WP_028735154.1 or WP_028735596.1 or WP_028738037.1.
- ATP + Coenzyme A + Glutarate => ADP + Phosphate + Glutaryl-CoA in the cytosol. Glutaryl-CoA synthetase (EC 6.2.1.6), encoded by WP_028737143.1.
- Flavin adenine dinucleotide oxidized + H+ + Glutaryl-CoA => Crotonoyl-CoA + CO2 + Flavin adenine dinucleotide reduced in the cytosol. Glutaryl-CoA dehydrogenase (citosol) (EC 1.3.99.7), encoded by WP_028738001.1.
- L-Lysine <=> D-Lysine in the cytosol. Lysine racemase (EC 5.1.1.9), no gene assigned.
- H+ + 2 Oxoadipate + Lipoamide => CO2 + S-Glutaryldihydrolipoamide in the cytosol. 2 Oxoadipatelipoamde 2 oxidoreductase decarboxylating and acceptor succinylating (EC 1.2.4.2), encoded by WP_028737141.1.
- Coenzyme A + S-Glutaryldihydrolipoamide => Dihydrolipoamide + Glutaryl-CoA in the cytosol. Glutaryl CoAdihydrolipoamide S succinyltransferase (EC 2.3.1.61), encoded by WP_028737142.1.